Metabolic pathways - Denitrificimonas caeni (part 2 of 7)
KEGG pathway dce01100
Organism: Denitrificimonas caeni (Prokaryotes > Bacteria > other Gammaproteobacteria > Denitrificimonas)
Projected from a reference pathway through KEGG orthologs, so not all of it need apply to this organism.

Heme biosynthesis, plants and bacteria, glutamate => heme (module M00121, complete in this genome):
6. Hydroxymethylbilane <=> Uroporphyrinogen III. Hydroxymethylbilane <=> Uroporphyrinogen III + H2O (R03165, EC 4.2.1.75). Catalysed by uroporphyrinogen-III synthase: O6P33_00195.
7. Uroporphyrinogen III <=> Coproporphyrinogen III. Uroporphyrinogen III <=> Coproporphyrinogen III + 4 CO2 (R03197, EC 4.1.1.37). Catalysed by uroporphyrinogen decarboxylase: hemE (O6P33_01970).
8. Coproporphyrinogen III <=> Protoporphyrinogen IX. Coproporphyrinogen III + Oxygen <=> Protoporphyrinogen IX + 2 CO2 + 2 H2O (R03220, EC 1.3.3.3). Catalysed by coproporphyrinogen III oxidase: hemF (O6P33_03050). Alternatively: Coproporphyrinogen III + 2 S-Adenosyl-L-methionine <=> Protoporphyrinogen IX + 2 CO2 + 2 L-Methionine + 2 5'-Deoxyadenosine (R06895, EC 1.3.98.3). Catalysed by oxygen-independent coproporphyrinogen III oxidase: hemN (O6P33_06605), hemN (O6P33_08195).
9. Protoporphyrinogen IX <=> Protoporphyrin. Protoporphyrinogen IX + 3 Acceptor <=> Protoporphyrin + 3 Reduced acceptor (R12605, EC 1.3.99.-). Catalysed by protoporphyrinogen IX oxidase: hemJ (O6P33_00940).
10. Protoporphyrin <=> Heme. Protoporphyrin + Fe2+ <=> Heme + 2 H+ (R00310, EC 4.98.1.1). Catalysed by protoporphyrin/coproporphyrin ferrochelatase: hemH (O6P33_04055).

Pimeloyl-ACP biosynthesis, BioC-BioH pathway, malonyl-ACP => pimeloyl-ACP (module M00572, complete in this genome):
1. Malonyl-[acyl-carrier protein] <=> Malonyl-[acp] methyl ester. S-Adenosyl-L-methionine + Malonyl-[acyl-carrier protein] <=> S-Adenosyl-L-homocysteine + Malonyl-[acp] methyl ester (R09543, EC 2.1.1.197). Catalysed by malonyl-CoA O-methyltransferase: bioC (O6P33_01775).
2. Malonyl-[acp] methyl ester <=> 3-Ketoglutaryl-[acp] methyl ester. Malonyl-[acp] methyl ester + Malonyl-[acyl-carrier protein] <=> 3-Ketoglutaryl-[acp] methyl ester + CO2 + Acyl-carrier protein (R10115, EC 2.3.1.179, 2.3.1.41). Catalysed by 3-oxoacyl-[acyl-carrier-protein] synthase I: fabB; 3-oxoacyl-[acyl-carrier-protein] synthase II: fabF.
3. 3-Ketoglutaryl-[acp] methyl ester <=> 3-Hydroxyglutaryl-[acp] methyl ester. 3-Ketoglutaryl-[acp] methyl ester + NADPH + H+ <=> 3-Hydroxyglutaryl-[acp] methyl ester + NADP+ (R10116, EC 1.1.1.100). Catalysed by 3-oxoacyl-[acyl-carrier protein] reductase: O6P33_02910, fabG, O6P33_11750.
4. 3-Hydroxyglutaryl-[acp] methyl ester <=> Enoylglutaryl-[acp] methyl ester. 3-Hydroxyglutaryl-[acp] methyl ester <=> Enoylglutaryl-[acp] methyl ester + H2O (R10117, EC 4.2.1.59). Catalysed by 3-hydroxyacyl-[acyl-carrier-protein] dehydratase: fabZ.
5. Enoylglutaryl-[acp] methyl ester <=> Glutaryl-[acp] methyl ester. Enoylglutaryl-[acp] methyl ester + NADPH + H+ <=> Glutaryl-[acp] methyl ester + NADP+ (R10118, EC 1.3.1.10). Catalysed by enoyl-[acyl-carrier protein] reductase I: fabI.
6. Glutaryl-[acp] methyl ester <=> 3-Ketopimeloyl-[acp] methyl ester. Glutaryl-[acp] methyl ester + Malonyl-[acyl-carrier protein] <=> 3-Ketopimeloyl-[acp] methyl ester + CO2 + Acyl-carrier protein (R10119, EC 2.3.1.179, 2.3.1.41). Catalysed by 3-oxoacyl-[acyl-carrier-protein] synthase I: fabB; 3-oxoacyl-[acyl-carrier-protein] synthase II: fabF.
7. 3-Ketopimeloyl-[acp] methyl ester <=> 3-Hydroxypimeloyl-[acp] methyl ester. 3-Ketopimeloyl-[acp] methyl ester + NADPH + H+ <=> 3-Hydroxypimeloyl-[acp] methyl ester + NADP+ (R10120, EC 1.1.1.100). Catalysed by 3-oxoacyl-[acyl-carrier protein] reductase: O6P33_02910, fabG, O6P33_11750.
8. 3-Hydroxypimeloyl-[acp] methyl ester <=> Enoylpimeloyl-[acp] methyl ester. 3-Hydroxypimeloyl-[acp] methyl ester <=> Enoylpimeloyl-[acp] methyl ester + H2O (R10121, EC 4.2.1.59). Catalysed by 3-hydroxyacyl-[acyl-carrier-protein] dehydratase: fabZ.
9. Enoylpimeloyl-[acp] methyl ester <=> Pimeloyl-[acyl-carrier protein] methyl ester. Enoylpimeloyl-[acp] methyl ester + NADPH + H+ <=> Pimeloyl-[acyl-carrier protein] methyl ester + NADP+ (R10122, EC 1.3.1.10). Catalysed by enoyl-[acyl-carrier protein] reductase I: fabI.
10. Pimeloyl-[acyl-carrier protein] methyl ester <=> Pimeloyl-[acyl-carrier protein]. Pimeloyl-[acyl-carrier protein] methyl ester + H2O <=> Pimeloyl-[acyl-carrier protein] + Methanol (R09725, EC 3.1.1.85). Catalysed by pimeloyl-[acyl-carrier protein] methyl ester esterase: O6P33_01780.

Riboflavin biosynthesis, plants and bacteria, GTP => riboflavin/FMN/FAD (module M00125, complete in this genome):
1. GTP <=> 2,5-Diamino-6-(5-phospho-D-ribosylamino)pyrimidin-4(3H)-one. GTP + 4 H2O <=> Formate + 2,5-Diamino-6-(5-phospho-D-ribosylamino)pyrimidin-4(3H)-one + 2 Orthophosphate (R00425, EC 3.5.4.25). Catalysed by GTP cyclohydrolase II: ribA (O6P33_12295); 3,4-dihydroxy 2-butanone 4-phosphate synthase / GTP cyclohydrolase II: ribBA (O6P33_05540).
2. 2,5-Diamino-6-(5-phospho-D-ribosylamino)pyrimidin-4(3H)-one <=> 5-Amino-6-(5'-phosphoribosylamino)uracil. 2,5-Diamino-6-(5-phospho-D-ribosylamino)pyrimidin-4(3H)-one + H2O <=> 5-Amino-6-(5'-phosphoribosylamino)uracil + Ammonia (R03459, EC 3.5.4.26). Catalysed by diaminohydroxyphosphoribosylaminopyrimidine deaminase / 5-amino-6-(5-phosphoribosylamino)uracil reductase: ribD (O6P33_05575).
3. 5-Amino-6-(5'-phosphoribosylamino)uracil <=> 5-Amino-6-(5'-phospho-D-ribitylamino)uracil. 5-Amino-6-(5'-phospho-D-ribitylamino)uracil + NADP+ <=> 5-Amino-6-(5'-phosphoribosylamino)uracil + NADPH + H+ (R03458, EC 1.1.1.193). Catalysed by diaminohydroxyphosphoribosylaminopyrimidine deaminase / 5-amino-6-(5-phosphoribosylamino)uracil reductase: ribD.
4. 5-Amino-6-(5'-phospho-D-ribitylamino)uracil <=> 5-Amino-6-(1-D-ribitylamino)uracil. 5-Amino-6-(5'-phospho-D-ribitylamino)uracil + H2O <=> 5-Amino-6-(1-D-ribitylamino)uracil + Orthophosphate (R07280, EC 3.1.3.104). Catalysed by FMN hydrolase / 5-amino-6-(5-phospho-D-ribitylamino)uracil phosphatase: O6P33_00110.
5. New starting compound: D-Ribulose 5-phosphate <=> L-3,4-Dihydroxybutan-2-one 4-phosphate. D-Ribulose 5-phosphate <=> L-3,4-Dihydroxybutan-2-one 4-phosphate + Formate (R07281, EC 4.1.99.12). Catalysed by 3,4-dihydroxy 2-butanone 4-phosphate synthase / GTP cyclohydrolase II: ribBA.
6. 5-Amino-6-(1-D-ribitylamino)uracil + L-3,4-Dihydroxybutan-2-one 4-phosphate <=> 6,7-Dimethyl-8-(D-ribityl)lumazine. 5-Amino-6-(1-D-ribitylamino)uracil + L-3,4-Dihydroxybutan-2-one 4-phosphate <=> 6,7-Dimethyl-8-(D-ribityl)lumazine + 2 H2O + Orthophosphate (R04457, EC 2.5.1.78). Catalysed by 6,7-dimethyl-8-ribityllumazine synthase: ribE (O6P33_05545).
7. 6,7-Dimethyl-8-(D-ribityl)lumazine <=> Riboflavin. 2 6,7-Dimethyl-8-(D-ribityl)lumazine <=> Riboflavin + 5-Amino-6-(1-D-ribitylamino)uracil (R00066, EC 2.5.1.9). Catalysed by riboflavin synthase: O6P33_05535.
8. Riboflavin <=> FMN. ATP + Riboflavin <=> ADP + FMN (R00549, EC 2.7.1.26). Catalysed by riboflavin kinase / FMN adenylyltransferase: ribF (O6P33_04700).
9. FMN <=> FAD. ATP + FMN <=> Diphosphate + FAD (R00161, EC 2.7.7.2). Catalysed by riboflavin kinase / FMN adenylyltransferase: ribF.

Histidine biosynthesis, PRPP => histidine (module M00026, complete in this genome):
1. 5-Phospho-alpha-D-ribose 1-diphosphate <=> 1-(5-Phospho-D-ribosyl)-ATP. 1-(5-Phospho-D-ribosyl)-ATP + Diphosphate <=> ATP + 5-Phospho-alpha-D-ribose 1-diphosphate (R01071, EC 2.4.2.17). Catalysed by ATP phosphoribosyltransferase: hisG (O6P33_04290); ATP phosphoribosyltransferase regulatory subunit: O6P33_12790.
2. 1-(5-Phospho-D-ribosyl)-ATP <=> Phosphoribosyl-AMP. 1-(5-Phospho-D-ribosyl)-ATP + H2O <=> Phosphoribosyl-AMP + Diphosphate (R04035, EC 3.6.1.31). Catalysed by phosphoribosyl-ATP pyrophosphohydrolase: O6P33_00565.
3. Phosphoribosyl-AMP <=> 5-(5-Phospho-D-ribosylaminoformimino)-1-(5-phosphoribosyl)-imidazole-4-carboxamide. Phosphoribosyl-AMP + H2O <=> 5-(5-Phospho-D-ribosylaminoformimino)-1-(5-phosphoribosyl)-imidazole-4-carboxamide (R04037, EC 3.5.4.19). Catalysed by phosphoribosyl-AMP cyclohydrolase: hisI (O6P33_00560).
4. 5-(5-Phospho-D-ribosylaminoformimino)-1-(5-phosphoribosyl)-imidazole-4-carboxamide <=> N-(5'-Phospho-D-1'-ribulosylformimino)-5-amino-1-(5''-phospho-D-ribosyl)-4-imidazolecarboxamide (R04640, EC 5.3.1.16). Catalysed by phosphoribosylformimino-5-aminoimidazole carboxamide ribotide isomerase: hisA (O6P33_01630).
5. N-(5'-Phospho-D-1'-ribulosylformimino)-5-amino-1-(5''-phospho-D-ribosyl)-4-imidazolecarboxamide <=> D-erythro-1-(Imidazol-4-yl)glycerol 3-phosphate. N-(5'-Phospho-D-1'-ribulosylformimino)-5-amino-1-(5''-phospho-D-ribosyl)-4-imidazolecarboxamide + L-Glutamine <=> D-erythro-1-(Imidazol-4-yl)glycerol 3-phosphate + 1-(5'-Phosphoribosyl)-5-amino-4-imidazolecarboxamide + L-Glutamate (R04558, EC 4.3.2.10). Catalysed by imidazole glycerol-phosphate synthase subunit HisF: hisF (O6P33_01625); imidazole glycerol-phosphate synthase subunit HisH: hisH (O6P33_01635).
6. D-erythro-1-(Imidazol-4-yl)glycerol 3-phosphate <=> 3-(Imidazol-4-yl)-2-oxopropyl phosphate. D-erythro-1-(Imidazol-4-yl)glycerol 3-phosphate <=> 3-(Imidazol-4-yl)-2-oxopropyl phosphate + H2O (R03457, EC 4.2.1.19). Catalysed by imidazoleglycerol-phosphate dehydratase: hisB (O6P33_01640).
7. 3-(Imidazol-4-yl)-2-oxopropyl phosphate <=> L-Histidinol phosphate. L-Histidinol phosphate + 2-Oxoglutarate <=> 3-(Imidazol-4-yl)-2-oxopropyl phosphate + L-Glutamate (R03243, EC 2.6.1.9). Catalysed by histidinol-phosphate aminotransferase: hisC (O6P33_04300), hisC (O6P33_08660).
8. L-Histidinol phosphate <=> L-Histidinol. Reaction R03013. No gene is listed for this step.
9. L-Histidinol <=> L-Histidinal. L-Histidinol + NAD+ <=> L-Histidinal + NADH + H+ (R03012, EC 1.1.1.23). Catalysed by histidinol dehydrogenase: hisD (O6P33_04295).
10. L-Histidinal <=> L-Histidine. L-Histidinal + H2O + NAD+ <=> L-Histidine + NADH + H+ (R01163, EC 1.1.1.23). Catalysed by histidinol dehydrogenase: hisD.

Ubiquinone biosynthesis, prokaryotes, chorismate (+ polyprenyl-PP) => ubiquinol (module M00117, complete in this genome):
1. Chorismate <=> 4-Hydroxybenzoate. 4-Hydroxybenzoate + Pyruvate <=> Chorismate (R01302, EC 4.1.3.40). Catalysed by chorismate lyase: O6P33_01570.
2. 4-Hydroxybenzoate + all-trans-Polyprenyl diphosphate <=> 4-Hydroxy-3-polyprenylbenzoate. all-trans-Polyprenyl diphosphate + 4-Hydroxybenzoate <=> 4-Hydroxy-3-polyprenylbenzoate + Diphosphate (R05000, EC 2.5.1.39). Catalysed by 4-hydroxybenzoate polyprenyltransferase: ubiA (O6P33_01575).
3. 4-Hydroxy-3-polyprenylbenzoate <=> 2-Polyprenylphenol. 2-Polyprenylphenol + CO2 <=> 4-Hydroxy-3-polyprenylbenzoate (R04985, EC 4.1.1.98). Catalysed by 4-hydroxy-3-polyprenylbenzoate decarboxylase: ubiD (O6P33_01860); flavin prenyltransferase: ubiX (O6P33_03455).
4. 2-Polyprenylphenol <=> 2-Polyprenyl-6-hydroxyphenol. 2-Polyprenylphenol + NADPH + H+ + Oxygen <=> 2-Polyprenyl-6-hydroxyphenol + NADP+ + H2O (R08768, EC 1.14.13.240). Catalysed by 2-polyprenylphenol 6-hydroxylase: O6P33_02575.
5. 2-Polyprenyl-6-hydroxyphenol <=> 2-Polyprenyl-6-methoxyphenol. 2-Polyprenyl-6-hydroxyphenol + S-Adenosyl-L-methionine <=> 2-Polyprenyl-6-methoxyphenol + S-Adenosyl-L-homocysteine (R08769, EC 2.1.1.222). Catalysed by 2-polyprenyl-6-hydroxyphenyl methylase / 3-demethylubiquinone-9 3-methyltransferase: ubiG (O6P33_08690).
6. 2-Polyprenyl-6-methoxyphenol <=> 2-Methoxy-6-all-trans-polyprenyl-1,4-benzoquinol. 2-Polyprenyl-6-methoxyphenol + Oxygen <=> 2-Methoxy-6-all-trans-polyprenyl-1,4-benzoquinol + H2O (R12658, EC 1.14.13.-). Catalysed by 2-octaprenyl-6-methoxyphenol hydroxylase: ubiH (O6P33_02585).
7. 2-Methoxy-6-all-trans-polyprenyl-1,4-benzoquinol <=> 5-Methoxy-2-methyl-3-(all-trans-polyprenyl)benzene-1,4-diol. S-Adenosyl-L-methionine + 2-Methoxy-6-all-trans-polyprenyl-1,4-benzoquinol <=> S-Adenosyl-L-homocysteine + 5-Methoxy-2-methyl-3-(all-trans-polyprenyl)benzene-1,4-diol (R09737, EC 2.1.1.201). Catalysed by demethylmenaquinone methyltransferase / 2-methoxy-6-polyprenyl-1,4-benzoquinol methylase: ubiE (O6P33_00545).
8. 5-Methoxy-2-methyl-3-(all-trans-polyprenyl)benzene-1,4-diol <=> 3-Demethylubiquinol. 5-Methoxy-2-methyl-3-(all-trans-polyprenyl)benzene-1,4-diol + Reduced acceptor + Oxygen <=> 3-Demethylubiquinol + Acceptor + H2O (R12067, EC 1.14.99.60). Catalysed by 3-demethoxyubiquinol 3-hydroxylase: coq7 (O6P33_03860).
9. 3-Demethylubiquinol <=> Ubiquinol. S-Adenosyl-L-methionine + 3-Demethylubiquinol <=> S-Adenosyl-L-homocysteine + Ubiquinol (R12657, EC 2.1.1.64). Catalysed by 2-polyprenyl-6-hydroxyphenyl methylase / 3-demethylubiquinone-9 3-methyltransferase: ubiG.

Deoxyribonucleotide biosynthesis, ADP/GDP/CDP/UDP => dATP/dGTP/dCTP/dUTP (module M00053, complete in this genome):
1. ADP <=> dADP. dADP + Thioredoxin disulfide + H2O <=> Thioredoxin + ADP (R02017, EC 1.17.4.1). Catalysed by ribonucleoside-diphosphate reductase alpha chain: nrdA (O6P33_09370); ribonucleoside-diphosphate reductase beta chain: nrdB (O6P33_09375).
2. dADP <=> dATP. ATP + dADP <=> ADP + dATP (R01137, EC 2.7.4.6). Catalysed by nucleoside-diphosphate kinase: ndk (O6P33_06445).
3. New starting compound: GDP <=> dGDP. dGDP + Thioredoxin disulfide + H2O <=> GDP + Thioredoxin (R02019, EC 1.17.4.1). Catalysed by ribonucleoside-diphosphate reductase alpha chain: nrdA; ribonucleoside-diphosphate reductase beta chain: nrdB.
4. dGDP <=> dGTP. ATP + dGDP <=> ADP + dGTP (R01857, EC 2.7.4.6). Catalysed by nucleoside-diphosphate kinase: ndk.
5. New starting compound: CDP <=> dCDP. dCDP + Thioredoxin disulfide + H2O <=> Thioredoxin + CDP (R02024, EC 1.17.4.1). Catalysed by ribonucleoside-diphosphate reductase alpha chain: nrdA; ribonucleoside-diphosphate reductase beta chain: nrdB.
6. dCDP <=> dCTP. ATP + dCDP <=> ADP + dCTP (R02326, EC 2.7.4.6). Catalysed by nucleoside-diphosphate kinase: ndk.
7. New starting compound: UDP <=> dUDP. dUDP + Thioredoxin disulfide + H2O <=> Thioredoxin + UDP (R02018, EC 1.17.4.1). Catalysed by ribonucleoside-diphosphate reductase alpha chain: nrdA; ribonucleoside-diphosphate reductase beta chain: nrdB.
8. dUDP <=> dUTP. ATP + dUDP <=> ADP + dUTP (R02331, EC 2.7.4.6). Catalysed by nucleoside-diphosphate kinase: ndk.

Gluconeogenesis, oxaloacetate => fructose-6P (module M00003, complete in this genome):
1. Oxaloacetate <=> Phosphoenolpyruvate. ATP + Oxaloacetate <=> ADP + Phosphoenolpyruvate + CO2 (R00341, EC 4.1.1.49). Catalysed by phosphoenolpyruvate carboxykinase (ATP): O6P33_03255.
2. Phosphoenolpyruvate <=> 2-Phospho-D-glycerate. 2-Phospho-D-glycerate <=> Phosphoenolpyruvate + H2O (R00658, EC 4.2.1.11). Catalysed by enolase 1/2/3: eno (O6P33_07085).
3. 2-Phospho-D-glycerate <=> 3-Phospho-D-glycerate (R01518, EC 5.4.2.12). Catalysed by 2,3-bisphosphoglycerate-independent phosphoglycerate mutase: gpmI (O6P33_01605).
4. 3-Phospho-D-glycerate <=> 3-Phospho-D-glyceroyl phosphate. ATP + 3-Phospho-D-glycerate <=> ADP + 3-Phospho-D-glyceroyl phosphate (R01512, EC 2.7.2.3). Catalysed by phosphoglycerate kinase: O6P33_02825.
5. 3-Phospho-D-glyceroyl phosphate <=> D-Glyceraldehyde 3-phosphate. D-Glyceraldehyde 3-phosphate + Orthophosphate + NAD+ <=> 3-Phospho-D-glyceroyl phosphate + NADH + H+ (R01061, EC 1.2.1.12). Catalysed by glyceraldehyde 3-phosphate dehydrogenase (phosphorylating): gap (O6P33_05450), O6P33_06100.
6. D-Glyceraldehyde 3-phosphate <=> Glycerone phosphate (R01015, EC 5.3.1.1). Catalysed by triosephosphate isomerase (TIM): tpiA (O6P33_12420).
7. Glycerone phosphate + D-Glyceraldehyde 3-phosphate <=> D-Fructose 1,6-bisphosphate. D-Fructose 1,6-bisphosphate <=> Glycerone phosphate + D-Glyceraldehyde 3-phosphate (R01068, EC 4.1.2.13). Catalysed by fructose-bisphosphate aldolase, class II: fba (O6P33_02830).
8. D-Fructose 1,6-bisphosphate <=> D-Fructose 6-phosphate. D-Fructose 1,6-bisphosphate + H2O <=> D-Fructose 6-phosphate + Orthophosphate (R00762, EC 3.1.3.11). Catalysed by fructose-1,6-bisphosphatase I: O6P33_00610.

Siroheme biosynthesis, glutamyl-tRNA => siroheme (module M00846, complete in this genome):
1. L-Glutamyl-tRNA(Glu) <=> (S)-4-Amino-5-oxopentanoate. Reaction R04109 (hemA), as in step 2 of module M00121.
2. (S)-4-Amino-5-oxopentanoate <=> 5-Aminolevulinate. Reaction R02272 (hemL), as in step 3 of module M00121.
3. 5-Aminolevulinate <=> Porphobilinogen. Reaction R00036 (hemB), as in step 4 of module M00121.
4. Porphobilinogen <=> Hydroxymethylbilane. Reaction R00084 (hemC), as in step 5 of module M00121.
5. Hydroxymethylbilane <=> Uroporphyrinogen III. Reaction R03165 (O6P33_00195), as in step 6 of module M00121.
6. Uroporphyrinogen III <=> Precorrin 2. 2 S-Adenosyl-L-methionine + Uroporphyrinogen III <=> 2 S-Adenosyl-L-homocysteine + Precorrin 2 (R03194, EC 2.1.1.107). Catalysed by uroporphyrin-III C-methyltransferase / precorrin-2 dehydrogenase / sirohydrochlorin ferrochelatase: cysG (O6P33_10575); uroporphyrin-III C-methyltransferase: cobA (O6P33_01725), cobA (O6P33_06735); uroporphyrin-III C-methyltransferase: O6P33_00200.
7. Precorrin 2 <=> Sirohydrochlorin. Precorrin 2 + NAD+ <=> Sirohydrochlorin + NADH + H+ (R03947, EC 1.3.1.76). Catalysed by uroporphyrin-III C-methyltransferase / precorrin-2 dehydrogenase / sirohydrochlorin ferrochelatase: cysG.
8. Sirohydrochlorin <=> Siroheme. Siroheme + 2 H+ <=> Fe2+ + Sirohydrochlorin (R02864, EC 4.99.1.4). Catalysed by uroporphyrin-III C-methyltransferase / precorrin-2 dehydrogenase / sirohydrochlorin ferrochelatase: cysG.

Ubiquinone biosynthesis, O2-independent, prokaryotes, chorismate (+ polyprenyl-PP) => ubiquinol (module M00989, complete in this genome):
1. Chorismate <=> 4-Hydroxybenzoate. Reaction R01302 (O6P33_01570), as in step 1 of module M00117.
2. 4-Hydroxybenzoate + all-trans-Polyprenyl diphosphate <=> 4-Hydroxy-3-polyprenylbenzoate. Reaction R05000 (ubiA), as in step 2 of module M00117.
3. 4-Hydroxy-3-polyprenylbenzoate <=> 2-Polyprenylphenol. Reaction R04985 (ubiD, ubiX), as in step 3 of module M00117.
4. 2-Polyprenylphenol <=> 2-Polyprenyl-6-hydroxyphenol. 2-Polyprenylphenol + Prephenate + Acceptor <=> 2-Polyprenyl-6-hydroxyphenol + Phenylpyruvate + CO2 + Reduced acceptor (R13439, EC 1.97.1.15). Catalysed by 2-(all-trans-polyprenyl)phenol 6-hydroxylase (prephenate) UbiU: O6P33_09925; 2-(all-trans-polyprenyl)phenol 6-hydroxylase (prephenate) UbiV: O6P33_09930.
5. 2-Polyprenyl-6-hydroxyphenol <=> 2-Polyprenyl-6-methoxyphenol. Reaction R08769 (ubiG), as in step 5 of module M00117.
6. 2-Polyprenyl-6-methoxyphenol <=> 2-Methoxy-6-all-trans-polyprenyl-1,4-benzoquinol. 2-Polyprenyl-6-methoxyphenol + Prephenate + Acceptor <=> 2-Methoxy-6-all-trans-polyprenyl-1,4-benzoquinol + Phenylpyruvate + CO2 + Reduced acceptor (R13440, EC 1.97.1.15). Catalysed by 2-(all-trans-polyprenyl)phenol 6-hydroxylase (prephenate) UbiU: O6P33_09925; 2-(all-trans-polyprenyl)phenol 6-hydroxylase (prephenate) UbiV: O6P33_09930.
7. 2-Methoxy-6-all-trans-polyprenyl-1,4-benzoquinol <=> 5-Methoxy-2-methyl-3-(all-trans-polyprenyl)benzene-1,4-diol. Reaction R09737 (ubiE), as in step 7 of module M00117.
8. 5-Methoxy-2-methyl-3-(all-trans-polyprenyl)benzene-1,4-diol <=> 3-Demethylubiquinol. 5-Methoxy-2-methyl-3-(all-trans-polyprenyl)benzene-1,4-diol + Prephenate + Acceptor <=> 3-Demethylubiquinol + Phenylpyruvate + CO2 + Reduced acceptor (R13441, EC 1.97.1.15). Catalysed by 2-(all-trans-polyprenyl)phenol 6-hydroxylase (prephenate) UbiU: O6P33_09925; 2-(all-trans-polyprenyl)phenol 6-hydroxylase (prephenate) UbiV: O6P33_09930.
9. 3-Demethylubiquinol <=> Ubiquinol. Reaction R12657 (ubiG), as in step 9 of module M00117.

Methylcitrate cycle (module M00982, complete in this genome):
1. Oxaloacetate + Propanoyl-CoA <=> 2-Methylcitrate. 2-Methylcitrate + CoA <=> Propanoyl-CoA + Oxaloacetate + H2O (R00931, EC 2.3.3.5). Catalysed by 2-methylcitrate synthase: prpC.
2. 2-Methylcitrate <=> 2-Methyl-trans-aconitate. 2-Methylcitrate <=> 2-Methyl-trans-aconitate + H2O (R11263, EC 4.2.1.117). Catalysed by 2-methylcitrate dehydratase (2-methyl-trans-aconitate forming): acnD (O6P33_10035).
3. 2-Methyl-trans-aconitate <=> (Z)-But-2-ene-1,2,3-tricarboxylate (R11264, EC 5.3.3.-). Catalysed by 2-methylaconitate isomerase: prpF (O6P33_10030).
4. (Z)-But-2-ene-1,2,3-tricarboxylate <=> (2S,3R)-3-Hydroxybutane-1,2,3-tricarboxylate. (2S,3R)-3-Hydroxybutane-1,2,3-tricarboxylate <=> (Z)-But-2-ene-1,2,3-tricarboxylate + H2O (R04425, EC 4.2.1.99). Catalysed by aconitate hydratase 2 / 2-methylisocitrate dehydratase: acnB.
5. (2S,3R)-3-Hydroxybutane-1,2,3-tricarboxylate <=> Succinate. (2S,3R)-3-Hydroxybutane-1,2,3-tricarboxylate <=> Pyruvate + Succinate (R00409, EC 4.1.3.30). Catalysed by isocitrate/methylisocitrate lyase: O6P33_08375; methylisocitrate lyase: prpB (O6P33_10045).
6. Succinate <=> Fumarate. Reaction R02164 (sdhA, O6P33_06695, sdhC, sdhD), as in step 8 of module M00009.
7. Fumarate <=> (S)-Malate. Reaction R01082 (O6P33_04230, O6P33_09830), as in step 9 of module M00009.
8. (S)-Malate <=> Oxaloacetate. Reaction R00361 (mqo), as in step 10 of module M00009.

Lysine biosynthesis, DAP dehydrogenase pathway, aspartate => lysine (module M00526, complete in this genome):
1. L-Aspartate <=> 4-Phospho-L-aspartate. ATP + L-Aspartate <=> ADP + 4-Phospho-L-aspartate (R00480, EC 2.7.2.4). Catalysed by aspartate kinase: O6P33_02405, O6P33_10555.
2. 4-Phospho-L-aspartate <=> L-Aspartate 4-semialdehyde. L-Aspartate 4-semialdehyde + Orthophosphate + NADP+ <=> 4-Phospho-L-aspartate + NADPH + H+ (R02291, EC 1.2.1.11). Catalysed by aspartate-semialdehyde dehydrogenase: asd (O6P33_09100).
3. L-Aspartate 4-semialdehyde <=> (2S,4S)-4-Hydroxy-2,3,4,5-tetrahydrodipicolinate. L-Aspartate 4-semialdehyde + Pyruvate <=> (2S,4S)-4-Hydroxy-2,3,4,5-tetrahydrodipicolinate + H2O (R10147, EC 4.3.3.7). Catalysed by 4-hydroxy-tetrahydrodipicolinate synthase: dapA (O6P33_07045).
4. (2S,4S)-4-Hydroxy-2,3,4,5-tetrahydrodipicolinate <=> 2,3,4,5-Tetrahydrodipicolinate. 2,3,4,5-Tetrahydrodipicolinate + NAD+ + H2O <=> (2S,4S)-4-Hydroxy-2,3,4,5-tetrahydrodipicolinate + NADH + H+ (R04198, EC 1.17.1.8). Catalysed by 4-hydroxy-tetrahydrodipicolinate reductase: dapB (O6P33_12475). Alternatively: 2,3,4,5-Tetrahydrodipicolinate + NADP+ + H2O <=> (2S,4S)-4-Hydroxy-2,3,4,5-tetrahydrodipicolinate + NADPH + H+ (R04199, EC 1.17.1.8). Catalysed by 4-hydroxy-tetrahydrodipicolinate reductase: dapB.
5. 2,3,4,5-Tetrahydrodipicolinate <=> L-2-Amino-6-oxoheptanedioate. L-2-Amino-6-oxoheptanedioate <=> 2,3,4,5-Tetrahydrodipicolinate + H2O (R04336). Non-enzymatic.
6. L-2-Amino-6-oxoheptanedioate <=> meso-2,6-Diaminoheptanedioate. meso-2,6-Diaminoheptanedioate + NADP+ + H2O <=> L-2-Amino-6-oxoheptanedioate + Ammonia + NADPH + H+ (R02755, EC 1.4.1.16). Catalysed by diaminopimelate dehydrogenase: O6P33_03505.
7. meso-2,6-Diaminoheptanedioate <=> L-Lysine. meso-2,6-Diaminoheptanedioate <=> L-Lysine + CO2 (R00451, EC 4.1.1.20). Catalysed by diaminopimelate decarboxylase: lysA (O6P33_00130).

Shikimate pathway, phosphoenolpyruvate + erythrose-4P => chorismate (module M00022, complete in this genome):
1. Phosphoenolpyruvate + D-Erythrose 4-phosphate <=> 2-Dehydro-3-deoxy-D-arabino-heptonate 7-phosphate. Phosphoenolpyruvate + D-Erythrose 4-phosphate + H2O <=> 2-Dehydro-3-deoxy-D-arabino-heptonate 7-phosphate + Orthophosphate (R01826, EC 2.5.1.54). Catalysed by 3-deoxy-7-phosphoheptulonate synthase: O6P33_02240, O6P33_06505.
2. 2-Dehydro-3-deoxy-D-arabino-heptonate 7-phosphate <=> 3-Dehydroquinate. 2-Dehydro-3-deoxy-D-arabino-heptonate 7-phosphate <=> 3-Dehydroquinate + Orthophosphate (R03083, EC 4.2.3.4). Catalysed by 3-dehydroquinate synthase: aroB (O6P33_03385).
3. 3-Dehydroquinate <=> 3-Dehydroshikimate. 3-Dehydroquinate <=> 3-Dehydroshikimate + H2O (R03084, EC 4.2.1.10). Catalysed by 3-dehydroquinate dehydratase II: aroQ (O6P33_04825).
4. 3-Dehydroshikimate <=> Shikimate. Shikimate + NADP+ <=> 3-Dehydroshikimate + NADPH + H+ (R02413, EC 1.1.1.25). Catalysed by shikimate dehydrogenase: aroE (O6P33_03045).
5. Shikimate <=> Shikimate 3-phosphate. ATP + Shikimate <=> ADP + Shikimate 3-phosphate (R02412, EC 2.7.1.71). Catalysed by shikimate kinase: aroK (O6P33_03380).
6. Shikimate 3-phosphate <=> 5-O-(1-Carboxyvinyl)-3-phosphoshikimate. Phosphoenolpyruvate + Shikimate 3-phosphate <=> Orthophosphate + 5-O-(1-Carboxyvinyl)-3-phosphoshikimate (R03460, EC 2.5.1.19). Catalysed by cyclohexadieny/prephenate dehydrogenase / 3-phosphoshikimate 1-carboxyvinyltransferase: O6P33_08655.
7. 5-O-(1-Carboxyvinyl)-3-phosphoshikimate <=> Chorismate. 5-O-(1-Carboxyvinyl)-3-phosphoshikimate <=> Chorismate + Orthophosphate (R01714, EC 4.2.3.5). Catalysed by chorismate synthase: aroC (O6P33_08445).

Pyridoxal phosphate biosynthesis, erythrose-4P => pyridoxal-P (module M00124, complete in this genome):
1. D-Erythrose 4-phosphate <=> 4-Phospho-D-erythronate. D-Erythrose 4-phosphate + NAD+ + H2O <=> 4-Phospho-D-erythronate + NADH + H+ (R01825, EC 1.2.1.72). Catalysed by D-erythrose 4-phosphate dehydrogenase: epd (O6P33_02820).
2. 4-Phospho-D-erythronate <=> 2-Oxo-3-hydroxy-4-phosphobutanoate. 4-Phospho-D-erythronate + NAD+ <=> 2-Oxo-3-hydroxy-4-phosphobutanoate + NADH + H+ (R04210, EC 1.1.1.290). Catalysed by erythronate-4-phosphate dehydrogenase: pdxB (O6P33_06960).
3. 2-Oxo-3-hydroxy-4-phosphobutanoate <=> O-Phospho-4-hydroxy-L-threonine. O-Phospho-4-hydroxy-L-threonine + 2-Oxoglutarate <=> 2-Oxo-3-hydroxy-4-phosphobutanoate + L-Glutamate (R05085, EC 2.6.1.52). Catalysed by phosphoserine aminotransferase: serC (O6P33_08670).
4. O-Phospho-4-hydroxy-L-threonine <=> 2-Amino-3-oxo-4-phosphonooxybutyrate. O-Phospho-4-hydroxy-L-threonine + NAD+ <=> 2-Amino-3-oxo-4-phosphonooxybutyrate + NADH + H+ (R05681, EC 1.1.1.262). Catalysed by 4-hydroxythreonine-4-phosphate dehydrogenase: pdxA (O6P33_01020).
5. 2-Amino-3-oxo-4-phosphonooxybutyrate <=> 3-Amino-2-oxopropyl phosphate. 2-Amino-3-oxo-4-phosphonooxybutyrate <=> 3-Amino-2-oxopropyl phosphate + CO2 (R07406, EC 1.1.1.262). Catalysed by 4-hydroxythreonine-4-phosphate dehydrogenase: pdxA.
6. 3-Amino-2-oxopropyl phosphate <=> Pyridoxine phosphate. 3-Amino-2-oxopropyl phosphate + 1-Deoxy-D-xylulose 5-phosphate <=> Pyridoxine phosphate + Orthophosphate + 2 H2O (R05838, EC 2.6.99.2). Catalysed by pyridoxine 5-phosphate synthase: pdxJ (O6P33_09835).
7. Pyridoxine phosphate <=> Pyridoxal phosphate. Pyridoxine phosphate + Oxygen <=> Hydrogen peroxide + Pyridoxal phosphate (R00278, EC 1.4.3.5). Catalysed by pyridoxamine 5'-phosphate oxidase: pdxH (O6P33_09200).

UDP-MurNAc biosynthesis, Fru-6P => UDP-MurNAc (module M00995, complete in this genome):
1. D-Fructose 6-phosphate <=> D-Glucosamine 6-phosphate. L-Glutamine + D-Fructose 6-phosphate <=> L-Glutamate + D-Glucosamine 6-phosphate (R00768, EC 2.6.1.16). Catalysed by glutamine---fructose-6-phosphate transaminase (isomerizing): glmS (O6P33_01380).
2. D-Glucosamine 6-phosphate <=> alpha-D-Glucosamine 1-phosphate. alpha-D-Glucosamine 1-phosphate <=> D-Glucosamine 6-phosphate (R02060, EC 5.4.2.10). Catalysed by phosphoglucosamine mutase: O6P33_04530, glmM (O6P33_12425).
3. alpha-D-Glucosamine 1-phosphate <=> N-Acetyl-alpha-D-glucosamine 1-phosphate. Acetyl-CoA + alpha-D-Glucosamine 1-phosphate <=> CoA + N-Acetyl-alpha-D-glucosamine 1-phosphate (R05332, EC 2.3.1.157). Catalysed by bifunctional UDP-N-acetylglucosamine pyrophosphorylase / glucosamine-1-phosphate N-acetyltransferase: glmU (O6P33_02105).
4. N-Acetyl-alpha-D-glucosamine 1-phosphate <=> UDP-N-acetyl-alpha-D-glucosamine. UTP + N-Acetyl-alpha-D-glucosamine 1-phosphate <=> Diphosphate + UDP-N-acetyl-alpha-D-glucosamine (R00416, EC 2.7.7.23). Catalysed by bifunctional UDP-N-acetylglucosamine pyrophosphorylase / glucosamine-1-phosphate N-acetyltransferase: glmU.
5. UDP-N-acetyl-alpha-D-glucosamine <=> UDP-N-acetyl-3-(1-carboxyvinyl)-D-glucosamine. Phosphoenolpyruvate + UDP-N-acetyl-alpha-D-glucosamine <=> UDP-N-acetyl-3-(1-carboxyvinyl)-D-glucosamine + Orthophosphate (R00660, EC 2.5.1.7). Catalysed by UDP-N-acetylglucosamine 1-carboxyvinyltransferase: murA (O6P33_04285).
6. UDP-N-acetyl-3-(1-carboxyvinyl)-D-glucosamine <=> UDP-N-acetylmuramate. UDP-N-acetylmuramate + NAD+ <=> UDP-N-acetyl-3-(1-carboxyvinyl)-D-glucosamine + NADH + H+ (R03191, EC 1.3.1.98). Catalysed by UDP-N-acetylmuramate dehydrogenase: murB (O6P33_06080). Alternatively: UDP-N-acetylmuramate + NADP+ <=> UDP-N-acetyl-3-(1-carboxyvinyl)-D-glucosamine + NADPH + H+ (R03192, EC 1.3.1.98). Catalysed by UDP-N-acetylmuramate dehydrogenase: murB.

PreQ1 biosynthesis, GTP => 7-Aminomethyl-7-deazaguanine (module M00988, complete in this genome):
1. GTP <=> Formamidopyrimidine nucleoside triphosphate. GTP + H2O <=> Formamidopyrimidine nucleoside triphosphate (R00428, EC 3.5.4.16). Catalysed by GTP cyclohydrolase IA: folE (O6P33_00015).
2. Formamidopyrimidine nucleoside triphosphate <=> 2,5-Diaminopyrimidine nucleoside triphosphate. Formamidopyrimidine nucleoside triphosphate + H2O <=> 2,5-Diaminopyrimidine nucleoside triphosphate + Formate (R05046, EC 3.5.4.16). Catalysed by GTP cyclohydrolase IA: folE.
